Metabolic pathways - Brevundimonas diminuta (part 7 of 7)
KEGG pathway bdm01100
Organism: Brevundimonas diminuta (Prokaryotes > Bacteria > Alphaproteobacteria > Brevundimonas)
Projected from a reference pathway through KEGG orthologs, so not all of it need apply to this organism.

Further reactions
- 4-Aminobutyraldehyde <=> 4-Aminobutanoate. 4-Aminobutyraldehyde + NAD+ + H2O <=> 4-Aminobutanoate + NADH + H+ (R02549, EC 1.2.1.3). Catalysed by aldehyde dehydrogenase (NAD+): EQG53_01340, EQG53_15510.
- Putrescine <=> N-Acetylputrescine. Acetyl-CoA + Putrescine <=> CoA + N-Acetylputrescine (R01154, EC 2.3.1.57). Catalysed by diamine N-acetyltransferase: EQG53_09380.
- 5-Hydroxy-N-formylkynurenine <=> 5-Hydroxykynurenine. 5-Hydroxy-N-formylkynurenine + H2O <=> 5-Hydroxykynurenine + Formate (R04911, EC 3.5.1.9). Catalysed by arylformamidase: EQG53_00795.
- 3,4-Dihydroxymandelaldehyde <=> 3,4-Dihydroxyphenylethyleneglycol. 3,4-Dihydroxyphenylethyleneglycol + NAD+ <=> 3,4-Dihydroxymandelaldehyde + NADH + H+ (R04880, EC 1.1.1.1). Catalysed by S-(hydroxymethyl)glutathione dehydrogenase / alcohol dehydrogenase: EQG53_00205; alcohol dehydrogenase, propanol-preferring: adhP.
- Creatinine <=> Creatine. Creatinine + H2O <=> Creatine (R01884, EC 3.5.2.10). Catalysed by creatinine amidohydrolase: EQG53_04280.
- L-Glutamate 5-semialdehyde <=> L-Glutamate. L-Glutamate 5-semialdehyde + NAD+ + H2O <=> L-Glutamate + NADH + H+ (R00245, EC 1.2.1.88). Catalysed by RHH-type transcriptional regulator, proline utilization regulon repressor / proline dehydrogenase / delta 1-pyrroline-5-carboxylate dehydrogenase: putA.
- 3'-Phosphoadenylyl sulfate <=> Adenylyl sulfate. 3'-Phosphoadenylyl sulfate + H2O <=> Adenylyl sulfate + Orthophosphate (R00508, EC 3.1.3.7). Catalysed by 3'(2'), 5'-bisphosphate nucleotidase: cysQ (EQG53_04750).
- sn-Glycerol 3-phosphate <=> Glycerone phosphate. sn-Glycerol 3-phosphate + NAD+ <=> Glycerone phosphate + NADH + H+ (R00842, EC 1.1.1.94). Catalysed by glycerol-3-phosphate dehydrogenase (NAD(P)+): EQG53_04260.
- sn-Glycerol 3-phosphate <=> Glycerone phosphate. sn-Glycerol 3-phosphate + NADP+ <=> Glycerone phosphate + NADPH + H+ (R00844, EC 1.1.1.94). Catalysed by glycerol-3-phosphate dehydrogenase (NAD(P)+): EQG53_04260.
- sn-Glycerol 3-phosphate <=> Glycerol. ATP + Glycerol <=> ADP + sn-Glycerol 3-phosphate (R00847, EC 2.7.1.30). Catalysed by glycerol kinase: glpK (EQG53_04400).
- sn-Glycerol 3-phosphate <=> 1-Acyl-sn-glycerol 3-phosphate. Acyl phosphate + sn-Glycerol 3-phosphate <=> 1-Acyl-sn-glycerol 3-phosphate + Orthophosphate (R12241, EC 2.3.1.275). Catalysed by acyl phosphate:glycerol-3-phosphate acyltransferase: plsY (EQG53_10530).
- Phytic acid <=> D-myo-Inositol 1,2,4,5,6-pentakisphosphate. Phytic acid + H2O <=> D-myo-Inositol 1,2,4,5,6-pentakisphosphate + Orthophosphate (R03371, EC 3.1.3.8). Catalysed by 3-phytase: EQG53_02125.
- CDP-diacylglycerol <=> Phosphatidylglycerophosphate. CDP-diacylglycerol + sn-Glycerol 3-phosphate <=> CMP + Phosphatidylglycerophosphate (R01801, EC 2.7.8.5). Catalysed by CDP-diacylglycerol---glycerol-3-phosphate 3-phosphatidyltransferase: pgsA (EQG53_00610).
- D-Glucose 6-phosphate <=> D-Glucose. ATP + D-Glucose <=> ADP + D-Glucose 6-phosphate (R00299, EC 2.7.1.2). Catalysed by glucokinase: glk.
- D-Glucose 6-phosphate <=> D-Fructose 6-phosphate (R00771, EC 5.3.1.9). Catalysed by glucose-6-phosphate isomerase: EQG53_03595.
- D-Ornithine <=> 5-Amino-2-oxopentanoic acid. D-Ornithine + 2-Oxo acid <=> 5-Amino-2-oxopentanoic acid + D-Amino acid (R02459, EC 2.6.1.21). Catalysed by D-alanine transaminase: EQG53_11620.
- Glutathione <=> Cys-Gly. Glutathione + H2O <=> Cys-Gly + L-Glutamate (R00494, EC 3.4.19.13). Catalysed by gamma-glutamyltranspeptidase / glutathione hydrolase: EQG53_06030, ggt (EQG53_15585), EQG53_16215.
- Cys-Gly <=> Glycine + L-Cysteine. Cys-Gly + H2O <=> L-Cysteine + Glycine (R00899, EC 3.4.11.1). Catalysed by leucyl aminopeptidase: EQG53_01830, EQG53_03630, EQG53_14515.
- Glutathione <=> (5-L-Glutamyl)-L-amino acid. Glutathione + L-Amino acid <=> Cys-Gly + (5-L-Glutamyl)-L-amino acid (R01262, EC 2.3.2.2). Catalysed by gamma-glutamyltranspeptidase / glutathione hydrolase: EQG53_06030, ggt, EQG53_16215.
- Glutathione <=> R-S-Glutathione. RX + Glutathione <=> Halide + R-S-Glutathione (R03522, EC 2.5.1.18). Catalysed by glutathione S-transferase: EQG53_05345, EQG53_05800, EQG53_09585, EQG53_10705, EQG53_12880, EQG53_16945.
- R-S-Glutathione <=> R-S-Cysteinylglycine. R-S-Glutathione + H2O <=> R-S-Cysteinylglycine + L-Glutamate (R03916, EC 2.3.2.2). Catalysed by gamma-glutamyltranspeptidase / glutathione hydrolase: EQG53_06030, ggt, EQG53_16215.
- R-S-Cysteinylglycine <=> S-Substituted L-cysteine. R-S-Cysteinylglycine + H2O <=> S-Substituted L-cysteine + Glycine (R04951, EC 3.4.11.1). Catalysed by leucyl aminopeptidase: EQG53_01830, EQG53_03630, EQG53_14515.
- Glutathione disulfide <=> Glutathione. 2 Glutathione + NADP+ <=> Glutathione disulfide + NADPH + H+ (R00115, EC 1.8.1.7). Catalysed by glutathione reductase (NADPH): gor (EQG53_10960).
- Glutathione disulfide <=> Glutathione. Hydrogen peroxide + 2 Glutathione <=> Glutathione disulfide + 2 H2O (R00274, EC 1.11.1.9). Catalysed by glutathione peroxidase: EQG53_11730.
- Glutathione disulfide <=> Glutathione. 2 Glutathione + ROOH <=> Glutathione disulfide + H2O + ROH (R12578, EC 1.11.1.27). Catalysed by glutaredoxin/glutathione-dependent peroxiredoxin: EQG53_17320.
- L-Fucose <=> L-Fucono-1,5-lactone. L-Fucose + NAD+ <=> L-Fucono-1,5-lactone + NADH + H+ (R08926, EC 1.1.1.122). Catalysed by D-threo-aldose 1-dehydrogenase: EQG53_03530.
- Nitroalkane <=> Nitrite. Ethylnitronate + Oxygen + Reduced FMN <=> Acetaldehyde + Nitrite + FMN + H2O (R00025, EC 1.13.12.16). Catalysed by nitronate monooxygenase: EQG53_09520, EQG53_14255.
- Peptide <=> L-Proline. Peptide + H2O <=> L-Proline + Peptide (R00135, EC 3.4.11.5). Catalysed by proline iminopeptidase: pip (EQG53_10740).
- 4-Hydroxy-2-oxoglutarate <=> Glyoxylate. 4-Hydroxy-2-oxoglutarate <=> Pyruvate + Glyoxylate (R00470, EC 4.1.3.42). Catalysed by 2-dehydro-3-deoxyphosphogluconate aldolase / (4S)-4-hydroxy-2-oxoglutarate aldolase: EQG53_00800.
- L-Asparagine <=> L-Aspartate. L-Asparagine + H2O <=> L-Aspartate + Ammonia (R00485, EC 3.5.1.1). Catalysed by L-asparaginase / beta-aspartyl-peptidase: EQG53_02150, EQG53_05880.
- L-Asparagine <=> L-Aspartate. ATP + L-Aspartate + L-Glutamine + H2O <=> AMP + Diphosphate + L-Asparagine + L-Glutamate (R00578, EC 6.3.5.4). Catalysed by asparagine synthase (glutamine-hydrolysing): EQG53_01220, EQG53_08405, EQG53_11915, EQG53_13235.
- ITP <=> IMP. ITP + H2O <=> IMP + Diphosphate (R00720, EC 3.6.1.66). Catalysed by XTP/dITP diphosphohydrolase: rdgB; nucleoside triphosphate diphosphatase: EQG53_11645.
- ITP <=> IDP. ATP + IDP <=> ADP + ITP (R00722, EC 2.7.4.6). Catalysed by nucleoside-diphosphate kinase: EQG53_14485.
- Ethanol <=> Acetaldehyde. Ethanol + NADP+ <=> Acetaldehyde + NADPH + H+ (R00746, EC 1.1.1.2). Catalysed by alcohol dehydrogenase (NADP+): EQG53_06510.
- Ethanol <=> Acetaldehyde. Ethanol + NAD+ <=> Acetaldehyde + NADH + H+ (R00754, EC 1.1.1.1). Catalysed by S-(hydroxymethyl)glutathione dehydrogenase / alcohol dehydrogenase: EQG53_00205; alcohol dehydrogenase, propanol-preferring: adhP.
- D-Ribose <=> D-Ribose 5-phosphate. ATP + D-Ribose <=> ADP + D-Ribose 5-phosphate (R01051, EC 2.7.1.15). Catalysed by ribokinase: EQG53_06730.
- O-Acetyl-L-homoserine <=> L-Homocysteine. O-Acetyl-L-homoserine + Hydrogen sulfide <=> L-Homocysteine + Acetate (R01287, EC 2.5.1.49). Catalysed by O-acetylhomoserine (thiol)-lyase: EQG53_15270.
- Acyl-[acyl-carrier protein] <=> trans-2,3-Dehydroacyl-[acyl-carrier protein]. Acyl-[acyl-carrier protein] + NADP+ <=> trans-2,3-Dehydroacyl-[acyl-carrier protein] + NADPH + H+ (R01404, EC 1.3.1.10). Catalysed by enoyl-[acyl-carrier protein] reductase I: EQG53_04630.
- Cob(I)alamin <=> Cobamide coenzyme. ATP + Cob(I)alamin <=> Triphosphate + Cobamide coenzyme (R01492, EC 2.5.1.17). Catalysed by cob(I)alamin adenosyltransferase: EQG53_01920; cob(I)alamin adenosyltransferase: cobO.
- Deoxycytidine <=> dCMP. dCMP + H2O <=> Deoxycytidine + Orthophosphate (R01664, EC 3.1.3.5, 3.1.3.89). Catalysed by 5'/3'-nucleotidase: surE; 5'-nucleotidase: EQG53_08745.
- Pyridoxal <=> Pyridoxamine. Pyridoxamine + H2O + Oxygen <=> Pyridoxal + Ammonia + Hydrogen peroxide (R01710, EC 1.4.3.5). Catalysed by pyridoxamine 5'-phosphate oxidase: pdxH.
- Pyridoxal <=> Pyridoxine. Pyridoxine + Oxygen <=> Pyridoxal + Hydrogen peroxide (R01711, EC 1.4.3.5). Catalysed by pyridoxamine 5'-phosphate oxidase: pdxH.
- (R)-S-Lactoylglutathione <=> (R)-Lactate. (R)-S-Lactoylglutathione + H2O <=> Glutathione + (R)-Lactate (R01736, EC 3.1.2.6). Catalysed by hydroxyacylglutathione hydrolase: EQG53_13940, gloB (EQG53_17285).
- O-Acetyl-L-homoserine <=> L-Homoserine. Acetyl-CoA + L-Homoserine <=> CoA + O-Acetyl-L-homoserine (R01776, EC 2.3.1.31). Catalysed by homoserine O-acetyltransferase/O-succinyltransferase: EQG53_07015.
- O-Acetyl-L-homoserine <=> L-Homocysteine. O-Acetyl-L-homoserine + Thiosulfate + Thioredoxin + H+ <=> L-Homocysteine + Sulfite + Thioredoxin disulfide + Acetate (R02026). Catalysed by cystathionine gamma-synthase: metB; O-acetylhomoserine (thiol)-lyase: EQG53_15270.
- Imidazole-4-acetaldehyde <=> Imidazole-4-acetate. Imidazole-4-acetaldehyde + NAD+ + H2O <=> Imidazole-4-acetate + NADH + H+ (R04065, EC 1.2.1.3). Catalysed by aldehyde dehydrogenase (NAD+): EQG53_01340, EQG53_15510.
- Nicotinamide-beta-riboside <=> Nicotinamide D-ribonucleotide. Nicotinamide D-ribonucleotide + H2O <=> Nicotinamide-beta-riboside + Orthophosphate (R02323, EC 3.1.3.5). Catalysed by 5'/3'-nucleotidase: surE.
- Nicotinamide D-ribonucleotide <=> NAD+. NAD+ + H2O <=> AMP + Nicotinamide D-ribonucleotide (R00103, EC 3.6.1.22, 3.6.1.9). Catalysed by NAD+ diphosphatase: EQG53_01795; nucleoside triphosphate diphosphatase: EQG53_11645.
- Nicotinamide D-ribonucleotide <=> NAD+. ATP + Nicotinamide D-ribonucleotide <=> Diphosphate + NAD+ (R00137, EC 2.7.7.18). Catalysed by nicotinate-nucleotide adenylyltransferase: EQG53_02000.
- Nicotinamide D-ribonucleotide <=> Nicotinate D-ribonucleotide. Nicotinamide D-ribonucleotide + H2O <=> Nicotinate D-ribonucleotide + Ammonia (R02322, EC 3.5.1.42). Catalysed by nicotinamide-nucleotide amidase: EQG53_12905.
- Deoxyuridine <=> dUMP. dUMP + H2O <=> Deoxyuridine + Orthophosphate (R02102, EC 3.1.3.5, 3.1.3.89). Catalysed by 5'/3'-nucleotidase: surE; 5'-nucleotidase: EQG53_08745.
- Deoxyuridine <=> Uracil. Deoxyuridine + Orthophosphate <=> Uracil + 2-Deoxy-D-ribose 1-phosphate (R02484, EC 2.4.2.4). Catalysed by thymidine phosphorylase: EQG53_12120.
- (R)-S-Lactoylglutathione <=> Methylglyoxal. (R)-S-Lactoylglutathione <=> Glutathione + Methylglyoxal (R02530, EC 4.4.1.5). Catalysed by lactoylglutathione lyase: EQG53_02010.
- beta-D-Fructose 6-phosphate <=> alpha-D-Glucose 6-phosphate. alpha-D-Glucose 6-phosphate <=> beta-D-Fructose 6-phosphate (R02740, EC 5.3.1.9). Catalysed by glucose-6-phosphate isomerase: EQG53_03595.
- 2-Deoxy-D-ribose 5-phosphate <=> Deoxyribose. 2-Deoxy-D-ribose 5-phosphate + ADP <=> Deoxyribose + ATP (R02750, EC 2.7.1.15). Catalysed by ribokinase: EQG53_06730.
- 3-Oxoacyl-[acyl-carrier protein] <=> (3R)-3-Hydroxyacyl-[acyl-carrier protein]. (3R)-3-Hydroxyacyl-[acyl-carrier protein] + NADP+ <=> 3-Oxoacyl-[acyl-carrier protein] + NADPH + H+ (R02767, EC 1.1.1.100). Catalysed by 3-oxoacyl-[acyl-carrier protein] reductase: EQG53_02100, EQG53_06895, EQG53_08465, EQG53_13480, fabG, EQG53_15515.
- (3R)-3-Hydroxyacyl-[acyl-carrier protein] <=> trans-2,3-Dehydroacyl-[acyl-carrier protein]. (3R)-3-Hydroxyacyl-[acyl-carrier protein] <=> trans-2,3-Dehydroacyl-[acyl-carrier protein] + H2O (R10208, EC 4.2.1.59). Catalysed by 3-hydroxyacyl-[acyl-carrier protein] dehydratase / trans-2-decenoyl-[acyl-carrier protein] isomerase: fabA; 3-hydroxyacyl-[acyl-carrier-protein] dehydratase: fabZ.
- UDP-N-acetylmuramoyl-L-alanine <=> UDP-N-acetylmuramoyl-L-alanyl-D-glutamate. ATP + UDP-N-acetylmuramoyl-L-alanine + D-Glutamate <=> ADP + Orthophosphate + UDP-N-acetylmuramoyl-L-alanyl-D-glutamate (R02783, EC 6.3.2.9). Catalysed by UDP-N-acetylmuramoylalanine--D-glutamate ligase: EQG53_16655.
- UDP-N-acetylmuramoyl-L-alanyl-gamma-D-glutamyl-L-lysine <=> UDPMurNAc(oyl-L-Ala-D-gamma-Glu-L-Lys-D-Ala-D-Ala). ATP + UDP-N-acetylmuramoyl-L-alanyl-gamma-D-glutamyl-L-lysine + D-Alanyl-D-alanine <=> ADP + Orthophosphate + UDPMurNAc(oyl-L-Ala-D-gamma-Glu-L-Lys-D-Ala-D-Ala) (R04573, EC 6.3.2.10). Catalysed by UDP-N-acetylmuramoyl-tripeptide--D-alanyl-D-alanine ligase: murF.
- UDPMurNAc(oyl-L-Ala-D-gamma-Glu-L-Lys-D-Ala-D-Ala) <=> MurAc(oyl-L-Ala-D-gamma-Glu-L-Lys-D-Ala-D-Ala)-diphospho-undecaprenol. UDPMurNAc(oyl-L-Ala-D-gamma-Glu-L-Lys-D-Ala-D-Ala) + di-trans,poly-cis-Undecaprenyl phosphate <=> UMP + MurAc(oyl-L-Ala-D-gamma-Glu-L-Lys-D-Ala-D-Ala)-diphospho-undecaprenol (R05629, EC 2.7.8.13). Catalysed by phospho-N-acetylmuramoyl-pentapeptide-transferase: EQG53_16660.
- MurAc(oyl-L-Ala-D-gamma-Glu-L-Lys-D-Ala-D-Ala)-diphospho-undecaprenol <=> Undecaprenyl-diphospho-N-acetylmuramoyl-(N-acetylglucosamine)-L-alanyl-gamma-D-glutamyl-L-lysyl-D-alanyl-D-alanine. MurAc(oyl-L-Ala-D-gamma-Glu-L-Lys-D-Ala-D-Ala)-diphospho-undecaprenol + UDP-N-acetyl-alpha-D-glucosamine <=> Undecaprenyl-diphospho-N-acetylmuramoyl-(N-acetylglucosamine)-L-alanyl-gamma-D-glutamyl-L-lysyl-D-alanyl-D-alanine + UDP (R05662, EC 2.4.1.227). Catalysed by UDP-N-acetylglucosamine--N-acetylmuramyl-(pentapeptide) pyrophosphoryl-undecaprenol N-acetylglucosamine transferase: murG.
- XTP <=> Xanthosine 5'-phosphate. XTP + H2O <=> Xanthosine 5'-phosphate + Diphosphate (R02720, EC 3.6.1.66). Catalysed by XTP/dITP diphosphohydrolase: rdgB.
- Pantetheine <=> Pantetheine 4'-phosphate. ATP + Pantetheine <=> ADP + Pantetheine 4'-phosphate (R02971, EC 2.7.1.33). Catalysed by type III pantothenate kinase: EQG53_10310.
- Leukotriene B4 <=> Leukotriene A4. Leukotriene A4 + H2O <=> Leukotriene B4 (R03057, EC 3.3.2.6). Catalysed by leukotriene-A4 hydrolase: EQG53_05830.
- UDP-N-acetylmuramoyl-L-alanine <=> UDP-N-acetylmuramate. ATP + UDP-N-acetylmuramate + L-Alanine <=> ADP + Orthophosphate + UDP-N-acetylmuramoyl-L-alanine (R03193, EC 6.3.2.8). Catalysed by UDP-N-acetylmuramate--alanine ligase: EQG53_00670, EQG53_07875.
- O-Acetyl-L-homoserine <=> L-Cystathionine. O-Acetyl-L-homoserine + L-Cysteine <=> L-Cystathionine + Acetate (R03217, EC 2.5.1.48). Catalysed by cystathionine gamma-synthase: metB.
- 4-Trimethylammoniobutanal <=> 4-Trimethylammoniobutanoate. 4-Trimethylammoniobutanal + NAD+ + H2O <=> 4-Trimethylammoniobutanoate + NADH + H+ (R03283, EC 1.2.1.3). Catalysed by aldehyde dehydrogenase (NAD+): EQG53_01340, EQG53_15510.
- 2',3'-Cyclic AMP <=> 3'-AMP. 2',3'-Cyclic AMP + H2O <=> 3'-AMP (R03537, EC 3.1.4.16). Catalysed by 2',3'-cyclic-nucleotide 2'-phosphodiesterase: EQG53_16390.
- 3'-AMP <=> Adenosine. 3'-AMP + H2O <=> Adenosine + Orthophosphate (R01562, EC 3.1.3.6). Catalysed by 5'/3'-nucleotidase: surE.
- 2',3'-Cyclic UMP <=> 3'-UMP. 2',3'-Cyclic UMP + H2O <=> 3'-UMP (R03538, EC 3.1.4.16). Catalysed by 2',3'-cyclic-nucleotide 2'-phosphodiesterase: EQG53_16390.
- 3'-UMP <=> Uridine. 3'-UMP + H2O <=> Uridine + Orthophosphate (R01877, EC 3.1.3.6). Catalysed by 5'/3'-nucleotidase: surE.
- Carbamate <=> Carbamoyl phosphate. ATP + Carbamate <=> ADP + Carbamoyl phosphate (R01395, EC 6.3.5.5). Catalysed by carbamoyl-phosphate synthase large subunit: EQG53_00330; carbamoyl-phosphate synthase small subunit: EQG53_00310.
- L-Selenocysteine <=> L-Alanine + Hydrogen selenide. L-Selenocysteine + Reduced acceptor <=> Hydrogen selenide + L-Alanine + Acceptor (R03599, EC 4.4.1.16). Catalysed by cysteine desulfurase / selenocysteine lyase: EQG53_11540.
- Hydrogen selenide <=> Selenophosphoric acid. ATP + Hydrogen selenide + H2O <=> AMP + Selenophosphoric acid + Orthophosphate (R03595, EC 2.7.9.3). Catalysed by selenide, water dikinase: selD (EQG53_17410).
- Phylloquinone <=> Phylloquinol. Phylloquinone + NADH + H+ <=> Phylloquinol + NAD+ (R03816, EC 1.6.5.2). Catalysed by NAD(P)H dehydrogenase (quinone): EQG53_06965.
- Glutaminyl-tRNA <=> L-Glutamyl-tRNA(Gln). Glutaminyl-tRNA + L-Glutamate + Orthophosphate + ADP <=> L-Glutamyl-tRNA(Gln) + L-Glutamine + ATP + H2O (R03905, EC 6.3.5.7). Catalysed by aspartyl-tRNA(Asn)/glutamyl-tRNA(Gln) amidotransferase subunit A: gatA (EQG53_10565); aspartyl-tRNA(Asn)/glutamyl-tRNA(Gln) amidotransferase subunit B: gatB (EQG53_10570); aspartyl-tRNA(Asn)/glutamyl-tRNA(Gln) amidotransferase subunit C: gatC (EQG53_10560).
- 2',3'-Cyclic CMP <=> 3'-CMP. 2',3'-Cyclic CMP + H2O <=> 3'-CMP (R03929, EC 3.1.4.16). Catalysed by 2',3'-cyclic-nucleotide 2'-phosphodiesterase: EQG53_16390.
- 3'-CMP <=> Cytidine. 3'-CMP + H2O <=> Cytidine + Orthophosphate (R02370, EC 3.1.3.6). Catalysed by 5'/3'-nucleotidase: surE.
- 3-Hydroxyisovaleryl-CoA <=> 3-Methylcrotonyl-CoA. 3-Hydroxyisovaleryl-CoA <=> 3-Methylcrotonyl-CoA + H2O (R04137, EC 4.2.1.17). Catalysed by 3-hydroxyacyl-CoA dehydrogenase / enoyl-CoA hydratase / 3-hydroxybutyryl-CoA epimerase: EQG53_02795.
- (2S,3S)-3-Hydroxy-2-methylbutanoyl-CoA <=> 2-Methylacetoacetyl-CoA. (2S,3S)-3-Hydroxy-2-methylbutanoyl-CoA + NAD+ <=> 2-Methylacetoacetyl-CoA + NADH + H+ (R04203, EC 1.1.1.35). Catalysed by 3-hydroxyacyl-CoA dehydrogenase / enoyl-CoA hydratase / 3-hydroxybutyryl-CoA epimerase: EQG53_02795.
- (2S,3S)-3-Hydroxy-2-methylbutanoyl-CoA <=> 2-Methylbut-2-enoyl-CoA. (2S,3S)-3-Hydroxy-2-methylbutanoyl-CoA <=> 2-Methylbut-2-enoyl-CoA + H2O (R04204, EC 4.2.1.17). Catalysed by 3-hydroxyacyl-CoA dehydrogenase / enoyl-CoA hydratase / 3-hydroxybutyryl-CoA epimerase: EQG53_02795.
- 2-Methylbut-2-enoyl-CoA <=> (S)-2-Methylbutanoyl-CoA. (S)-2-Methylbutanoyl-CoA + Acceptor <=> 2-Methylbut-2-enoyl-CoA + Reduced acceptor (R03172, EC 1.3.8.7). Catalysed by acyl-CoA dehydrogenase: EQG53_13970.
- Phenylpropanoate <=> cis-3-(Carboxy-ethyl)-3,5-cyclo-hexadiene-1,2-diol. Phenylpropanoate + Oxygen + NADH + H+ <=> cis-3-(Carboxy-ethyl)-3,5-cyclo-hexadiene-1,2-diol + NAD+ (R06782, EC 1.14.12.19). Catalysed by 3-phenylpropionate/trans-cinnamate dioxygenase ferredoxin reductase component: EQG53_00705, EQG53_08880, EQG53_12510.
- 5-Hydroxyindoleacetaldehyde <=> 5-Hydroxyindoleacetate. 5-Hydroxyindoleacetaldehyde + NAD+ + H2O <=> 5-Hydroxyindoleacetate + H+ + NADH (R04903, EC 1.2.1.3). Catalysed by aldehyde dehydrogenase (NAD+): EQG53_01340, EQG53_15510.
- Se-Methyl-L-selenocysteine <=> Methaneselenol. Se-Methyl-L-selenocysteine + H2O <=> Pyruvate + Ammonia + Methaneselenol (R09366, EC 4.4.1.1). Catalysed by cystathionine gamma-lyase: EQG53_09495.
- L-Selenocysteine <=> L-Selenocystathionine. O-Phosphorylhomoserine + L-Selenocysteine <=> L-Selenocystathionine + Orthophosphate (R04944, EC 2.5.1.48). Catalysed by cystathionine gamma-synthase: metB.
- L-Selenocystathionine <=> Selenohomocysteine. L-Selenocystathionine + H2O <=> Selenohomocysteine + Ammonia + Pyruvate (R04941, EC 4.4.1.13). Catalysed by cysteine-S-conjugate beta-lyase: metC.
- Selenohomocysteine <=> L-Selenomethionine. Selenohomocysteine + 5-Methyltetrahydropteroyltri-L-glutamate <=> L-Selenomethionine + Tetrahydropteroyltri-L-glutamate (R09365, EC 2.1.1.13, 2.1.1.14). Catalysed by 5-methyltetrahydrofolate--homocysteine methyltransferase: EQG53_10640, EQG53_10645; 5-methyltetrahydropteroyltriglutamate--homocysteine methyltransferase: EQG53_09915.
- L-Selenomethionine <=> Methaneselenol. L-Selenomethionine + H2O <=> Methaneselenol + Ammonia + 2-Oxobutanoate (R04770, EC 4.4.1.1, 4.4.1.11). Catalysed by cystathionine gamma-lyase: EQG53_09495; methionine-gamma-lyase: EQG53_03235.
- L-Selenomethionine <=> Selenomethionyl-tRNA(Met). ATP + L-Selenomethionine + tRNA(Met) <=> AMP + Diphosphate + Selenomethionyl-tRNA(Met) (R04773, EC 6.1.1.10). Catalysed by methionyl-tRNA synthetase: EQG53_09010.
- L-Selenocysteine <=> L-Selenocystathionine. O-Succinyl-L-homoserine + L-Selenocysteine <=> L-Selenocystathionine + Succinate (R04946, EC 2.5.1.48). Catalysed by cystathionine gamma-synthase: metB.
- 2',3'-Cyclic GMP <=> Guanosine 3'-phosphate. 2',3'-Cyclic GMP + H2O <=> Guanosine 3'-phosphate (R05135, EC 3.1.4.16). Catalysed by 2',3'-cyclic-nucleotide 2'-phosphodiesterase: EQG53_16390.
- Guanosine 3'-phosphate <=> Guanosine. Guanosine 3'-phosphate + H2O <=> Guanosine + Orthophosphate (R02148, EC 3.1.3.6). Catalysed by 5'/3'-nucleotidase: surE.
- trans-3-Chloroacrylic acid <=> trans-3-Chloroallyl aldehyde. trans-3-Chloroallyl aldehyde + H2O <=> trans-3-Chloroacrylic acid + 2 H+ (R05237, EC 1.2.1.3). Catalysed by aldehyde dehydrogenase (NAD+): EQG53_01340, EQG53_15510.
- trans-3-Chloroallyl aldehyde <=> trans-3-Chloro-2-propene-1-ol. trans-3-Chloro-2-propene-1-ol + NAD+ <=> trans-3-Chloroallyl aldehyde + NADH + H+ (R05233, EC 1.1.1.1). Catalysed by S-(hydroxymethyl)glutathione dehydrogenase / alcohol dehydrogenase: EQG53_00205; alcohol dehydrogenase, propanol-preferring: adhP.
- cis-3-Chloroacrylic acid <=> cis-3-Chloroallyl aldehyde. cis-3-Chloroallyl aldehyde + H2O <=> cis-3-Chloroacrylic acid + 2 H+ (R05238, EC 1.2.1.3). Catalysed by aldehyde dehydrogenase (NAD+): EQG53_01340, EQG53_15510.
- cis-3-Chloroallyl aldehyde <=> cis-3-Chloro-2-propene-1-ol. cis-3-Chloro-2-propene-1-ol + NAD+ <=> cis-3-Chloroallyl aldehyde + NADH + H+ (R05234, EC 1.1.1.1). Catalysed by S-(hydroxymethyl)glutathione dehydrogenase / alcohol dehydrogenase: EQG53_00205; alcohol dehydrogenase, propanol-preferring: adhP.
- Chloroacetic acid <=> Chloroacetaldehyde. Chloroacetaldehyde + NAD+ + H2O <=> Chloroacetic acid + NADH + H+ (R05286, EC 1.2.1.3). Catalysed by aldehyde dehydrogenase (NAD+): EQG53_01340, EQG53_15510.
- cis-2-Chloro-4-carboxymethylenebut-2-en-1,4-olide <=> 2-Chloromaleylacetate. cis-2-Chloro-4-carboxymethylenebut-2-en-1,4-olide + H2O <=> 2-Chloromaleylacetate (R05511, EC 3.1.1.45). Catalysed by carboxymethylenebutenolidase: EQG53_04535.
- L-Allothreonine <=> Glycine. L-Allothreonine <=> Glycine + Acetaldehyde (R06171, EC 4.1.2.48). Catalysed by threonine aldolase: EQG53_13740.
- 4-Fluoromuconolactone <=> 2-Maleylacetate. 4-Fluoromuconolactone + H2O <=> 2-Maleylacetate + Hydrofluoric acid (R08121, EC 3.1.1.45). Catalysed by carboxymethylenebutenolidase: EQG53_04535.
- (S)-2-Aminobutanoate <=> 2-Oxobutanoate. (S)-2-Aminobutanoate + 2-Oxoglutarate <=> 2-Oxobutanoate + L-Glutamate (R10991, EC 2.6.1.42). Catalysed by branched-chain amino acid aminotransferase: EQG53_04880, EQG53_07960.
- (S)-2-Aminobutanoate <=> gamma-L-Glutamyl-L-2-aminobutyrate. ATP + L-Glutamate + (S)-2-Aminobutanoate <=> ADP + Orthophosphate + gamma-L-Glutamyl-L-2-aminobutyrate (R10993, EC 6.3.2.2). Catalysed by glutamate---cysteine ligase: EQG53_06535.
- gamma-L-Glutamyl-L-2-aminobutyrate <=> Ophthalmate. ATP + gamma-L-Glutamyl-L-2-aminobutyrate + Glycine <=> ADP + Orthophosphate + Ophthalmate (R10994, EC 6.3.2.3). Catalysed by glutathione synthase: EQG53_03800.
- H. pylori KDO2-lipid IVA <=> Stearoyl-KDO2-lipid IVA. Octadecanoyl-[acyl-carrier protein] + H. pylori KDO2-lipid IVA <=> Stearoyl-KDO2-lipid IVA + Acyl-carrier protein (R12193, EC 2.3.1.-). Catalysed by Kdo2-lipid IVA lauroyltransferase/acyltransferase: EQG53_17205.
- Acyl-[acyl-carrier protein] <=> Acyl phosphate. Acyl-[acyl-carrier protein] + Orthophosphate <=> Acyl phosphate + Acyl-carrier protein (R12240, EC 2.3.1.274). Catalysed by phosphate acyltransferase: plsX (EQG53_11055).
- Acyl-[acyl-carrier protein] + Malonyl-[acyl-carrier protein] <=> 3-Oxoacyl-[acyl-carrier protein] + CO2 + Acyl-carrier protein (R02768, EC 2.3.1.179, 2.3.1.41). Catalysed by 3-oxoacyl-[acyl-carrier-protein] synthase I: EQG53_03365; 3-oxoacyl-[acyl-carrier-protein] synthase II: fabF.

Other genes on the map
- EQG53_15295: cytochrome b/b6 [K00410]
- petA (EQG53_12250): ubiquinol-cytochrome c reductase iron-sulfur subunit [K00411; EC 7.1.1.8]
- petA (EQG53_12400): ubiquinol-cytochrome c reductase iron-sulfur subunit [K00411; EC 7.1.1.8]
- petA (EQG53_15300): ubiquinol-cytochrome c reductase iron-sulfur subunit [K00411; EC 7.1.1.8]
- EQG53_15290: cytochrome c1 [K00413]
- cydX (EQG53_14855): cytochrome bd-I oxidase subunit CydX [K00424; EC 7.1.1.7]
- EQG53_07095: F0F1 ATP synthase subunit A [K02108]
- EQG53_07105: hypothetical protein [K02109]
- EQG53_07110: F0F1 ATP synthase subunit B [K02109]
- EQG53_07100: F0F1 ATP synthase subunit C [K02110]
- EQG53_02055: F0F1 ATP synthase subunit alpha [K02111; EC 7.1.2.2, 7.2.2.1]
- atpD (EQG53_02045): F0F1 ATP synthase subunit beta [K02112; EC 7.1.2.2, 7.2.2.1]
- EQG53_02060: F0F1 ATP synthase subunit delta [K02113]
- EQG53_02040: ATP synthase F1 subunit epsilon [K02114]
- EQG53_02050: F0F1 ATP synthase subunit gamma [K02115]
- EQG53_17365: cytochrome c oxidase assembly protein [K02258]
- ctaD (EQG53_17380): cytochrome c oxidase subunit I [K02274; EC 7.1.1.9]
- coxB (EQG53_08315): cytochrome c oxidase subunit II [K02275; EC 7.1.1.9]
- EQG53_17360: cytochrome c oxidase subunit 3 [K02276; EC 7.1.1.9]
- cyoC (EQG53_15660): cytochrome o ubiquinol oxidase subunit III [K02299]
- cyoD (EQG53_15655): cytochrome o ubiquinol oxidase subunit IV [K02300]
- EQG53_06875: glycosyltransferase family 9 protein [K02849; EC 2.4.99.25]
- EQG53_16675: penicillin-binding protein 2 [K03587; EC 3.4.16.4]
- EQG53_06485: monofunctional biosynthetic peptidoglycan transglycosylase [K03814; EC 2.4.99.28]
- EQG53_08355: FAD-dependent oxidoreductase [K03885; EC 1.6.5.9]
- EQG53_04685: PBP1A family penicillin-binding protein [K05366; EC 2.4.99.28, 3.4.16.4]
- EQG53_11465: penicillin-binding protein 1A [K05366; EC 2.4.99.28, 3.4.16.4]
- mrdA (EQG53_10725): penicillin-binding protein 2 [K05515; EC 3.4.16.4]
- EQG53_11655: D-alanyl-D-alanine carboxypeptidase [K07260; EC 3.4.17.14]
- EQG53_01820: cytochrome c family protein [K08738]
- EQG53_09370: cytochrome c family protein [K08738]
- EQG53_08320: cytochrome ubiquinol oxidase subunit I [K15408; EC 7.1.1.9]

Modules complete in this genome
- Valine/isoleucine biosynthesis, pyruvate => valine / 2-oxobutanoate => isoleucine (M00019)
- Cysteine biosynthesis, serine => cysteine (M00021)
- Tryptophan biosynthesis, chorismate => tryptophan (M00023)
- Tetrahydrofolate biosynthesis, GTP => THF (M00126)
- C10-C20 isoprenoid biosynthesis, bacteria (M00364)
- Histidine biosynthesis, PRPP => histidine (M00026)
- Ornithine biosynthesis, glutamate => ornithine (M00028)
- Methionine degradation (M00035)
- De novo purine biosynthesis, PRPP + glutamine => IMP (M00048)
- Adenine ribonucleotide biosynthesis, IMP => ADP,ATP (M00049)
- Guanine ribonucleotide biosynthesis, IMP => GDP,GTP (M00050)
- Pyrimidine ribonucleotide biosynthesis, UMP => UDP/UTP,CDP/CTP (M00052)
- Deoxyribonucleotide biosynthesis, ADP/GDP/CDP/UDP => dATP/dGTP/dCTP/dUTP (M00053)
- Leucine degradation, leucine => acetoacetate + acetyl-CoA (M00036)
- beta-Oxidation, acyl-CoA synthesis (M00086)
- Cytochrome bd ubiquinol oxidase (M00153)
- Cysteine biosynthesis, homocysteine + serine => cysteine (M00338)
- Histidine degradation, histidine => N-formiminoglutamate => glutamate (M00045)
- NADH:quinone oxidoreductase, prokaryotes (M00144)
- Succinate dehydrogenase, prokaryotes (M00149)
- Citrate cycle, first carbon oxidation, oxaloacetate => 2-oxoglutarate (M00010)
- Citrate cycle, second carbon oxidation, 2-oxoglutarate => oxaloacetate (M00011)
- Glyoxylate cycle (M00012)
- Glycolysis, core module involving three-carbon compounds (M00002)
- Gluconeogenesis, oxaloacetate => fructose-6P (M00003)
- PRPP biosynthesis, ribose-5P => PRPP (M00005)
- NAD biosynthesis, aspartate => quinolinate => NAD (M00115)
- Glutathione biosynthesis, glutamate => glutathione (M00118)
- Pentose phosphate pathway, non-oxidative phase, fructose-6P => ribose-5P (M00007)
- Entner-Doudoroff pathway, glucose-6P => glyceraldehyde-3P + pyruvate (M00008)
- Citrate cycle (TCA cycle, Krebs cycle) (M00009)
- Proline biosynthesis, glutamate => proline (M00015)
- Lysine biosynthesis, succinyl-DAP pathway, aspartate => lysine (M00016)
- Methionine biosynthesis, aspartate => homoserine => methionine (M00017)
- Threonine biosynthesis, aspartate => homoserine => threonine (M00018)
- C5 isoprenoid biosynthesis, non-mevalonate pathway (M00096)
- Propanoyl-CoA metabolism, propanoyl-CoA => succinyl-CoA (M00741)
- Cytochrome bc1 complex respiratory unit (M00151)
- Cytochrome c oxidase, prokaryotes (M00155)
- UDP-Glc biosynthesis, Glc => UDP-Glc (M00549)
- Glycine cleavage system (M00621)
- Cytochrome o ubiquinol oxidase (M00417)
- Isoleucine biosynthesis, threonine => 2-oxobutanoate => isoleucine (M00570)
- F-type ATPase, prokaryotes and chloroplasts (M00157)
- Leucine biosynthesis, 2-oxoisovalerate => 2-oxoisocaproate (M00432)
- Fatty acid biosynthesis, initiation (M00082)
- Fatty acid biosynthesis, elongation (M00083)
- CAM (Crassulacean acid metabolism), dark (M00168)
- Pyruvate oxidation, pyruvate => acetyl-CoA (M00307)
- CAM (Crassulacean acid metabolism), light (M00169)
- Arginine biosynthesis, ornithine => arginine (M00844)
- Lipoic acid biosynthesis, plants and bacteria, octanoyl-ACP => dihydrolipoyl-E2/H (M00881)
- Pyrimidine deoxyribonucleotide biosynthesis, UDP => dTTP (M00938)
- Proline degradation, proline => glutamate (M00970)
- UDP-GlcNAc biosynthesis, prokaryotes, Fru-6P => UDP-GlcNAc (M00909)
- UDP-MurNAc biosynthesis, Fru-6P => UDP-MurNAc (M00995)
- PreQ1 biosynthesis, GTP => 7-Aminomethyl-7-deazaguanine (M00988)
- UDP-GlcA/GalA biosynthesis, UDP-Glc => UDP-GlcA => UDP-GalA (M00999)
- GDP-Man biosynthesis, Fru-6P => GDP-Man (M01000)
- GDP-D-Rha biosynthesis, GDP-Man => GDP-D-Rha (M01018)

Related pathways
- Glycolysis / Gluconeogenesis; Citrate cycle (TCA cycle); Pentose phosphate pathway; Pentose and glucuronate interconversions; Fructose and mannose metabolism; Galactose metabolism; Ascorbate and aldarate metabolism; Fatty acid biosynthesis; Fatty acid degradation; Mycolic acid biosynthesis; Secondary bile acid biosynthesis; Ubiquinone and other terpenoid-quinone biosynthesis; Oxidative phosphorylation; Arginine biosynthesis; Purine metabolism; Pyrimidine metabolism; Alanine, aspartate and glutamate metabolism; Glycine, serine and threonine metabolism; Monobactam biosynthesis; Cysteine and methionine metabolism; Valine, leucine and isoleucine degradation; Valine, leucine and isoleucine biosynthesis; Lysine biosynthesis; Lysine degradation; Arginine and proline metabolism; Carbapenem biosynthesis; Histidine metabolism; Tyrosine metabolism; Phenylalanine metabolism; Chlorocyclohexane and chlorobenzene degradation; Benzoate degradation; Fluorobenzoate degradation; Tryptophan metabolism; Phenylalanine, tyrosine and tryptophan biosynthesis; Novobiocin biosynthesis; beta-Alanine metabolism; Taurine and hypotaurine metabolism; Selenocompound metabolism; Cyanoamino acid metabolism; D-Amino acid metabolism; Glutathione metabolism; Starch and sucrose metabolism; Amino sugar and nucleotide sugar metabolism; Streptomycin biosynthesis; Lipopolysaccharide biosynthesis; O-Antigen nucleotide sugar biosynthesis; Exopolysaccharide biosynthesis; Peptidoglycan biosynthesis; Teichoic acid biosynthesis; Glycerolipid metabolism; Inositol phosphate metabolism; Glycerophospholipid metabolism; Pyruvate metabolism; Toluene degradation; Chloroalkane and chloroalkene degradation; Naphthalene degradation; Glyoxylate and dicarboxylate metabolism; Propanoate metabolism; Styrene degradation; Butanoate metabolism; C5-Branched dibasic acid metabolism; One carbon pool by folate; Methane metabolism; Carbon fixation by Calvin cycle; Other carbon fixation pathways; Thiamine metabolism; Riboflavin metabolism; Vitamin B6 metabolism; Nicotinate and nicotinamide metabolism; Pantothenate and CoA biosynthesis; Biotin metabolism; Lipoic acid metabolism; Folate biosynthesis; Porphyrin metabolism; Terpenoid backbone biosynthesis; Carotenoid biosynthesis; Pinene, camphor and geraniol degradation; Nitrogen metabolism; Sulfur metabolism; Caprolactam degradation; Biosynthesis of various plant secondary metabolites; Biosynthesis of siderophore group nonribosomal peptides
